1427374.3 (emmamglass/Bacterial_Pathogens_GENRE_Database): Drug metabolism - cytochrome P450
Organism: Streptococcus agalactiae CNCTC 10/84
4 reactions and 5 genes.
The model file names no subsystems; reactions are grouped by the subsystem or pathway that their identifiers have in BiGG, VMH, KEGG or MetaCyc, so a group may be only a fragment of its pathway.
Identifiers like std:SPPN_10495 are KEGG genes, often of other species, which seem to stand in for this genome's matching genes.

1. 2-phenyl-1,3-propanediol monocarbamate:NAD+ oxidoreductase, EC 1.1.1.1
   2-Phenyl-1,3-propanediol monocarbamate + NAD <=> 3-Carbamoyl-2-phenylpropionaldehyde + NADH + H+  (cytosol)
   Genes: std:SPPN_10495 or sag:SAG0054 or sag:SAG0428

2. 4-hydroxy-5-phenyltetrahydro-1,3-oxazin-2-one:NAD+ oxidoreductase, EC 1.1.1.1
   4-Hydroxy-5-phenyltetrahydro-1,3-oxazin-2-one + NAD => 5-Phenyl-1,3-oxazinane-2,4-dione + NADH + H+  (cytosol)
   Genes: std:SPPN_10495 or sag:SAG0054 or sag:SAG0428

3. alcophosphamide:NAD+ oxidoreductase, EC 1.1.1.1
   Aldophosphamide + NADH + H+ <=> Alcophosphamide + NAD  (cytosol)
   Genes: std:SPPN_10495 or sag:SAG0054 or sag:SAG0428

4. 4-Glutathionyl Cyclophosphamide Hydrolase, EC 2.5.1.18
   GSH + Aldophosphamide <=> 4-Glutathionyl cyclophosphamide + H2O  (cytosol)
   Genes: sas:SAS0873 or skh:STH12_03033